One subsystem of 87883.148 (emmamglass/ProbioticsAndWomensHealth), a genome-scale metabolic model of Burkholderia multivorans: 20 reactions and 23 genes.
The model file names no subsystems; reactions are grouped by the subsystem or pathway that their identifiers have in BiGG, VMH, KEGG or MetaCyc, so a group may be only a fragment of its pathway.
Gene identifiers with a prefix, such as bmul:NP80_548, appear to be sequence matches in KEGG and can belong to other species.

1. Chloroacetic acid halidohydrolase, EC 3.8.1.2, 3.8.1.3
   Chloroacetic acid + H2O ⇌ Glycolate + H+ + Cl-  (cytosol)
   Genes: bmul:NP80_548 or bmul:NP80_2109 or bmul:NP80_3087 or mtem:GCE86_06525 or bmu:Bmul_4539

2. LINB2-RXN, EC 3.8.1.5
   2,4,5-Trichloro-2,5-cyclohexadiene-1-ol + H2O ⇌ 2,5-Dichloro-2,5-cyclohexadiene-1,4-diol + H+ + Cl-  (cytosol)
   Genes: dia:Dtpsy_1592

3. 1,3,4,6-Tetrachloro-1,4-cyclohexadiene chlorohydrolase, EC 3.8.1.5
   1,3,4,6-Tetrachloro-1,4-cyclohexadiene + H2O ⇌ H+ + Cl- + 2,4,5-Trichloro-2,5-cyclohexadiene-1-ol  (cytosol)
   Genes: dia:Dtpsy_1592

4. beta-hexachlorocyclohexane halidohydrolase, EC 3.8.1.5
   beta-BHC + H2O ⇌ beta-2,3,4,5,6-Pentachlorocyclohexanol + H+ + Cl-  (cytosol)
   Genes: dia:Dtpsy_1592

5. beta-2,3,4,5,6-Pentachlorocyclohexanol halidohydrolase, EC 3.8.1.5
   H2O + beta-2,3,4,5,6-Pentachlorocyclohexanol ⇌ beta-2,3,5,6-Tetrachloro-1,4-cyclohexanediol + H+ + Cl-  (cytosol)
   Genes: dia:Dtpsy_1592

6. rxn06904, EC 1.3.1.32
   2-Chloromaleylacetate + NADH ⇌ NAD + Cl- + Maleylacetate  (cytosol)
   Genes: bmul:NP80_5282 or bmul:NP80_5273

7. 2,4-dichloro-3-oxoadipate:NADP+ oxidoreductase, EC 1.3.1.32
   2 NADPH + H+ + 2,3,5-Trichloromaleylacetate ⇌ 2,4-Dichloro-3-oxoadipate + 2 NADP + Cl-  (cytosol)
   Genes: bmul:NP80_5282 or bmul:NP80_5273

8. 2,4-dichloro-3-oxoadipate:NAD+ oxidoreductase, EC 1.3.1.32
   2 NADH + H+ + 2,3,5-Trichloromaleylacetate ⇌ 2,4-Dichloro-3-oxoadipate + 2 NAD + Cl-  (cytosol)
   Genes: bmul:NP80_5282 or bmul:NP80_5273

9. 3-oxoadipate:NAD(P)+ oxidoreductase, EC 1.3.1.32
   2 NADH + H+ + 2,5-Dichloro-4-oxohex-2-enedioate ⇌ 2-Chloro-3-oxoadipate + 2 NAD + Cl-  (cytosol)
   Genes: bmul:NP80_5282 or bmul:NP80_5273

10. rxn03691, EC 5.5.1.1
   3-Chloro-cis,cis-muconate + H+ ⇌ Protoanemonin + CO2 + Cl-  (cytosol)
   Genes: bmul:NP80_3760 or bmul:NP80_3319

11. Protoanemonin lactonohydrolase, EC 3.1.1.45
   Protoanemonin + H2O ⇌ cis-Acetylacrylate + H+  (cytosol)
   Genes: buk:MYA_5094 or mtai:Mtai_v1c03880 or bmul:NP80_3867 or bmul:NP80_3842 or bmul:NP80_317 or llu:AKJ09_01258 or aol:S58_34660

12. 4-carboxymethylenebut-2-en-4-olide lactonohydrolase, EC 3.1.1.45
   trans-4-Carboxymethylenebut-2-en-4-olide + H2O ⇌ Maleylacetate + H+  (cytosol)
   Genes: buk:MYA_5094 or mtai:Mtai_v1c03880 or bmul:NP80_3867 or bmul:NP80_3842 or bmul:NP80_317 or llu:AKJ09_01258 or aol:S58_34660

13. 4-Carboxymethylenebut-2-en-4-olide lactonohydrolase, EC 3.1.1.45
   4-Carboxymethylenebut-2-en-4-olide + H2O ⇌ H+ + Maleylacetate  (cytosol)
   Genes: buk:MYA_5094 or mtai:Mtai_v1c03880 or bmul:NP80_3867 or bmul:NP80_3842 or bmul:NP80_317 or llu:AKJ09_01258 or aol:S58_34660

14. 4-carboxymethylenebut-2-en-4-olide lactonohydrolase, EC 3.1.1.45
   2,5-Dichloro-carboxymethylenebut-2-en-4-olide + H2O → 2,5-Dichloro-4-oxohex-2-enedioate + H+  (cytosol)
   Genes: buk:MYA_5094 or mtai:Mtai_v1c03880 or bmul:NP80_3867 or bmul:NP80_3842 or bmul:NP80_317 or llu:AKJ09_01258 or aol:S58_34660

15. 2,3,5-trichlorodienelactone lactonohydrolase, EC 3.1.1.45
   2,3,5-Trichlorodienelactone + H2O → 2,3,5-Trichloromaleylacetate + H+  (cytosol)
   Genes: buk:MYA_5094 or mtai:Mtai_v1c03880 or bmul:NP80_3867 or bmul:NP80_3842 or bmul:NP80_317 or llu:AKJ09_01258 or aol:S58_34660

16. Benzene-1,2,4-triol:oxygen 1,2-oxidoreductase (decyclizing), EC 1.13.11.37
   Hydroxyquinol + O2 → 2 H+ + Maleylacetate  (cytosol)
   Genes: vap:Vapar_6138 or bmul:NP80_5281

17. rxn02969, EC 1.13.11.1
   4-Chlorocatechol + O2 → 3-Chloro-cis,cis-muconate + 2 H+  (cytosol)
   Genes: bmj:BMULJ_03553 or bmul:NP80_3317

18. tetrachlorocatechol:oxygen 1,2-oxidoreductase, EC 1.13.11.1
   Tetrachloro-1,2-benzenediol + O2 → Tetrachloro-cis,cis-muconate + H+  (cytosol)
   Genes: bmj:BMULJ_03553 or bmul:NP80_3317

19. rxn03706, EC 1.13.11.2
   O2 + 4-Chlorocatechol → 5-Chloro-2-hydroxymuconic semialdehyde + H+  (cytosol)
   Genes: ntp:CRH09_07875

20. 3-chlorocatechol:oxygen 1,2-oxidoreductase (decyclizing), EC 1.13.11.39
   3-Chlorocatechol + O2 → 3-Chloro-2-hydroxymuconic semialdehyde + H+  (cytosol)
   Genes: psd:DSC_09355

Genes: bmul:NP80_548, bmul:NP80_2109, bmul:NP80_3087, mtem:GCE86_06525, bmu:Bmul_4539, buk:MYA_5094, mtai:Mtai_v1c03880, bmul:NP80_3867, bmul:NP80_3842, bmul:NP80_317, llu:AKJ09_01258, aol:S58_34660, dia:Dtpsy_1592, vap:Vapar_6138, bmul:NP80_5281, bmul:NP80_5282, bmul:NP80_5273, bmul:NP80_3760, bmul:NP80_3319, bmj:BMULJ_03553, bmul:NP80_3317, ntp:CRH09_07875, psd:DSC_09355

Subsystem: Chlorocyclohexane and chlorobenzene degradation